Pantoea.dispersa_28_model (LanCong07/maize): Murein Biosynthesis
Organism: Pantoea dispersa
8 reactions and 1 gene.
The model file names no subsystems; reactions are grouped by the subsystem or pathway that their identifiers have in BiGG, VMH, KEGG or MetaCyc, so a group may be only a fragment of its pathway.

1. Murein polymerizing transglycosylase (MPTG)
   2 Undecaprenyl-diphospho-N-acetylmuramoyl-(N-acetylglucosamine)-L-ala-D-glu-meso-2,6-diaminopimeloyl-D-ala-D-ala [cytosol] → 2 H+ [cytosol] + Two linked disacharide pentapeptide murein units (uncrosslinked, middle of chain) [periplasm] + 2 Undecaprenyl diphosphate [cytosol]
   Genes: bin1_fa_32

2. Murein crosslinking transpeptidase 1A:(A2pm->D-ala) (periplasm) (MCTP1App)
   Two linked disacharide pentapeptide murein units (uncrosslinked, middle of chain) → D-Alanine + Two disacharide linked murein units, pentapeptide crosslinked tetrapeptide (A2pm->D-ala) (middle of chain)  (periplasm)
   Genes: bin1_fa_32

3. Murein L,D-carboxypeptidase (murein5px4p) (periplasm) (MLDCP1App), EC 3.4.17.13
   H2O + Two disacharide linked murein units, pentapeptide crosslinked tetrapeptide (A2pm->D-ala) (middle of chain) → D-Alanyl-D-alanine + Two disacharide linked murein units, tripeptide crosslinked tetrapeptide (A2pm->D-ala) (middle of chain)  (periplasm)

4. Murein crosslinking transpeptidase 1B:(A2pm->A2pm) (periplasm) (MCTP1Bpp)
   Two linked disacharide pentapeptide murein units (uncrosslinked, middle of chain) → D-Alanyl-D-alanine + Two disacharide linked murein units, pentapeptide corsslinked tripeptide (A2pm->A2pm) (middle of chain)  (periplasm)
   Genes: bin1_fa_32

5. Murein L,D-carboxypeptidase (murein5px3p) (periplasm) (MLDCP3App), EC 3.4.17.13
   H2O + Two disacharide linked murein units, pentapeptide corsslinked tripeptide (A2pm->A2pm) (middle of chain) → D-Alanyl-D-alanine + Two disacharide linked murein units, tripeptide crosslinked tripeptide (A2pm->A2pm) (middle of chain)  (periplasm)

6. Murein polymerizing transglycosylase 2 (three linked units) (MPTG2)
   Two linked disacharide pentapeptide murein units (uncrosslinked, middle of chain) [periplasm] + Undecaprenyl-diphospho-N-acetylmuramoyl-(N-acetylglucosamine)-L-ala-D-glu-meso-2,6-diaminopimeloyl-D-ala-D-ala [cytosol] → H+ [cytosol] + Three linked disacharide pentapeptide murein units (uncrosslinked, middle of chain) [periplasm] + Undecaprenyl diphosphate [cytosol]
   Genes: bin1_fa_32

7. Murein crosslinking transpeptidase 1A:(A2pm->D-ala) (periplasm) (MCTP2App)
   Three linked disacharide pentapeptide murein units (uncrosslinked, middle of chain) → 2 D-Alanine + Three disacharide linked murein units (pentapeptide crosslinked tetrapeptide (A2pm->D-ala) tetrapeptide corsslinked tetrapeptide (A2pm->D-ala)) (middle of chain)  (periplasm)
   Genes: bin1_fa_32

8. Murein D,D-carboxypeptidase (murein5px4px4p) (periplasm) (MDDCP2pp), EC 3.4.16.4
   H2O + Three disacharide linked murein units (pentapeptide crosslinked tetrapeptide (A2pm->D-ala) tetrapeptide corsslinked tetrapeptide (A2pm->D-ala)) (middle of chain) → D-Alanine + Three disacharide linked murein units (tetrapeptide crosslinked tetrapeptide (A2pm->D-ala) & tetrapeptide corsslinked tetrapeptide (A2pm->D-ala)) (middle of chain)  (periplasm)